Aromatic Compound degradation in an organism or community that the file does not name
Subsystem of SRR9220670.asm1 (Gibbons-Lab/2021_microbiome_course_data), a genome-scale metabolic model of an organism or community that the file does not name. It holds 6 reactions and 2 genes.
The model file names no subsystems; reactions are grouped by the subsystem or pathway that their identifiers have in BiGG, VMH, KEGG or MetaCyc, so a group may be only a fragment of its pathway.

1. Benzylsuccinate synthase (BZSS), EC 4.1.99.11
   Fumarate + Toluene <=> Benzylsuccinate  (cytosol)
   Genes: k141_43_35

2. 2-[hydroxy(phenyl)methyl]-succinyl-CoA dehydrogenase (HMPSCD)
   (Hydroxymethylphenyl)succinyl-CoA + NAD+ <=> H+ + NADH + O-Succinylbenzoyl-CoA  (cytosol)
   Genes: k141_31_49

3. Benzoylsuccinyl-CoA thiolase (BSCT)
   CoA + 4 H+ + O-Succinylbenzoyl-CoA <=> Benzoyl-CoA + Succinyl-CoA  (cytosol)

4. 4-hydroxybenzaldehyde dehydrogenase (VNDH_2), EC 1.2.1.28, 1.2.1.64
   4-Hydroxybenzaldehyde + H2O + NAD+ <=> 4-Hydroxybenzoate + 2 H+ + NADH  (cytosol)

5. Benzaldehyde dehydrogenase (BZDH), EC 1.2.1.28, 1.2.1.29
   Benzaldehyde + H2O + NAD+ <=> Benzoate + 2 H+ + NADH  (cytosol)

6. Benzoate CoA ligase (BCOALIG), EC 6.2.1.25
   ATP + Benzoate + CoA + 4 H+ => AMP + Benzoyl-CoA + Diphosphate  (cytosol)

Genes: k141_43_35, k141_31_49